alpha-cyclopiazonate biosynthesis in an organism or community that the file does not name
Subsystem of Generated from BioCyc Pathway/Genome Database (bernardnguyen/RetSynth), a genome-scale metabolic model of an organism or community that the file does not name. It holds 4 reactions and 4 genes.

1. cAATRP prenyltransferase (RXN-15812), EC 2.5.1.-
   cyclo-acetoacetyl-L-tryptophan + dimethylallyl diphosphate => beta-cyclopiazonate + diphosphate  (CCO-CYTOSOL)
   Genes: G-34589

2. beta-cyclopiazonate dehydrogenase (BETA-CYCLOPIAZONATE-DEHYDROGENASE-RXN), EC 1.21.99.1
   an oxidized electron acceptor + beta-cyclopiazonate => a reduced electron acceptor + alpha-cyclopiazonate  (CCO-CYTOSOL)
   Genes: (G-34591) or () or () or () or () or ()

3. [acyl-carrier-protein]-S-acyl-S-malonyltransferase (RXN-15810), EC 2.3.1.-
   acetyl-CoA + malonyl-CoA + a holo-[acyl-carrier protein] + H+ => an acetoacetyl-[acp] + 2 CoA + CO2  (CCO-CYTOSOL)
   Genes: (G-34587) or (G-34586)

4. cAATRP synthetase (RXN-15811), EC 6.3.2.-
   an acetoacetyl-[acp] + L-tryptophan + ATP => cyclo-acetoacetyl-L-tryptophan + AMP + diphosphate + a holo-[acyl-carrier protein] + 2 H+  (CCO-CYTOSOL)
   Genes: (G-34587) or (G-34586)

Genes: G-34589, G-34591, G-34587, G-34586